Streptococcus_pyogenes_M1_GAS_SEED_model (yw595/SEED): Starch and sucrose metabolism
Organism: Streptococcus pyogenes M1 GAS
4 reactions and 2 genes.
The model file names no subsystems; reactions are grouped by the subsystem or pathway that their identifiers have in BiGG, VMH, KEGG or MetaCyc, so a group may be only a fragment of its pathway.

1. 1,4-beta-D-Glucan glucohydrolase, EC 3.2.1.74
   H2O + CELB <-> 2 D-Glucose  (cytosol)
   Genes: peg.1233

2. Amylomaltase (maltotriose), EC 2.4.1.25, 2.4.1.8, 3.2.1.20
   Maltose + Amylotriose <-> D-Glucose + Maltotetraose  (cytosol)
   Genes: peg.996

3. Amylomaltase (maltotetraose), EC 2.4.1.25, 2.4.1.8, 3.2.1.20
   Maltose + Maltotetraose <-> D-Glucose + Maltopentaose  (cytosol)
   Genes: peg.996

4. Amylomaltase (maltopentaose), EC 2.4.1.25, 2.4.1.8, 3.2.1.20
   Maltose + Maltopentaose <-> D-Glucose + Maltohexaose  (cytosol)
   Genes: peg.996